52226.0 (lanl/friendlyNets): Galactose metabolism
Organism: Mitsuokella multacida
12 reactions and 13 genes.
The model file names no subsystems; reactions are grouped by the subsystem or pathway that their identifiers have in BiGG, VMH, KEGG or MetaCyc, so a group may be only a fragment of its pathway.

1. ATP:D-tagatose-6-phosphate 1-phosphotransferase, EC 2.7.1.11, 2.7.1.144, 2.7.1.56
   D-Tagatose 6-phosphate + ATP => D-Tagatose 1,6-biphosphate + ADP + H+  (cytosol)
   Genes: WP_270347737.1 or WP_270347709.1

2. UDPglucose 4-epimerase, EC 5.1.3.2
   UDP-glucose <=> UDP-galactose  (cytosol)
   Genes: WP_118176274.1 or WP_118175710.1

3. UDPglucose:alpha-D-galactose-1-phosphate uridylyltransferase, EC 2.7.7.12
   UDP-glucose + D-Galactose 1-phosphate <=> UDP-galactose + Glucose-1-phosphate  (cytosol)
   Genes: WP_005841371.1 or WP_118174994.1

4. Protein-N(pai)-phosphohistidine:sugar N(pai)-phosphotransferase, EC 2.7.1.69
   Dulcose + Protein N-pros-phosphohistidine <=> Galactitol 1-phosphate + Protein histidine  (cytosol)
   Genes: WP_118176670.1 or WP_118176670.1 or WP_118176670.1

5. N-Acetyl-D-galactosamine 6-phosphate amidohydrolase, EC 3.5.1.25
   N-Acetyl-D-galactosamine 6-phosphate + H2O <=> D-Galactosamine 6-phosphate + Acetate  (cytosol)
   Genes: WP_118176363.1

6. a-galactosidase (stachyose), EC 3.2.1.22
   Stachyose + H2O => Galactose + Melitose  (cytosol)
   Genes: WP_118176281.1 or WP_118176456.1

7. melibiose galactohydrolase, EC 3.2.1.22
   Melibiose + H2O <=> D-Glucose + Galactose  (cytosol)
   Genes: WP_118176281.1 or WP_118176456.1

8. ATP:D-galactose 1-phosphotransferase, EC 2.7.1.6
   ATP + Galactose => ADP + H+ + D-Galactose 1-phosphate  (cytosol)
   Genes: WP_118176273.1

9. UTP:alpha-D-galactose-1-phosphate uridylyltransferase, EC 2.7.7.10
   D-Galactose 1-phosphate + UTP => PPi + UDP-galactose  (cytosol)
   Genes: WP_005841371.1 or WP_118174994.1

10. Raffinose galactohydrolase, EC 3.2.1.22
   Melitose + H2O => Sucrose + Galactose  (cytosol)
   Genes: WP_118176281.1 or WP_118176456.1

11. sucrose glucohydrolase, EC 3.2.1.10, 3.2.1.20, 3.2.1.48
   Sucrose + H2O => D-Fructose + D-Glucose  (cytosol)
   Genes: WP_118176033.1 or WP_147369829.1

12. rxn03838, EC 3.2.1.22
   Manninotriose + H2O => Galactose + Melibiose  (cytosol)
   Genes: WP_118176281.1 or WP_118176456.1

Genes: WP_270347737.1, WP_270347709.1, WP_118176274.1, WP_118175710.1, WP_118176033.1, WP_147369829.1, WP_118176670.1, WP_118176281.1, WP_118176456.1, WP_005841371.1, WP_118174994.1, WP_118176363.1, WP_118176273.1